Streptomycin biosynthesis in Plasmodium vivax
Subsystem of Plasmodium vivax Sal-1_GCF_000002415.2.seed (wupeng1998/PEAR), a genome-scale metabolic model of Plasmodium vivax. It holds 4 reactions.
The model file names no subsystems; reactions are grouped by the subsystem or pathway that their identifiers have in BiGG, VMH, KEGG or MetaCyc, so a group may be only a fragment of its pathway.

1. dTTP:alpha-D-glucose-1-phosphate thymidylyltransferase, EC 2.7.7.24
   Glucose-1-phosphate + TTP → PPi + dTDPglucose  (cytosol)

2. dTDPglucose 4,6-hydro-lyase, EC 4.2.1.46
   dTDPglucose → H2O + dTDP-4-oxo-6-deoxy-D-glucose  (cytosol)

3. dTDP-4-dehydro-6-deoxy-D-glucose 3,5-epimerase, EC 5.1.3.13
   dTDP-4-oxo-6-deoxy-D-glucose → dTDP-4-oxo-L-rhamnose  (cytosol)

4. dTDP-6-deoxy-L-mannose:NADP+ 4-oxidoreductase, EC 1.1.1.133
   NADPH + H+ + dTDP-4-oxo-L-rhamnose → NADP + dTDP-rhamnose  (cytosol)